One subsystem of C_beijerinckii_791 (DriesClose/Validation-PaRMMoSaHN), a genome-scale metabolic model of an organism or community that the file does not name: 4 reactions and 3 genes.

reaction | equation | compartment | EC | gene rule | PMID
hydrogen-peroxide:hydrogen-peroxide oxidoreductase | 2 H2O2 => 2 H2O + O2 | cytosol | 1.11.1.6, 1.11.1.21 | HFBJIN_24625 | -
methanol:hydrogen-peroxide oxidoreductase | H2O2 + Methanol => 2 H2O + Formaldehyde | cytosol | 1.11.1.6, 1.11.1.21 | HFBJIN_24625 | -
Hydorogen-peroxide:hydrogen-peroxide oxidoreductase | 4 O2 + 2 3-Hydroxyanthranilate => 2 H+ + 2 H2O2 + 2 O2- + Cinnavalininate | cytosol | 1.11.1.6, 1.11.1.21 | HFBJIN_24625 | -
Superoxide:superoxide oxidoreductase | 2 H+ + 2 O2- => H2O2 + O2 | cytosol | 1.15.1.1 | HFBJIN_08145 or HFBJIN_09585 | -

Subsystem: superoxide radicals degradation